Citrate cycle (TCA cycle) in Methanobacterium sp. (strain SWAN-1)
Subsystem of Path2Models BMID000000141460, a genome-scale metabolic model of Methanobacterium sp. (strain SWAN-1). It holds 20 reactions and 42 genes.
The model assigns no subsystems; reactions are grouped by the KEGG pathway of their KEGG reaction, so a group may be only a fragment of its pathway. Arrows are two-way because the pipeline did not curate directions.

- H(+) + oxalatosuccinate(3-) <-> CO(2) + 2-oxoglutarate in the intracellular. oxalosuccinate carboxy-lyase (2-oxoglutarate-forming) (EC 1.1.1.41, 1.1.1.42, 4.1.1.-), no gene assigned.
- 2 H(+) + CO(2) + 2 reduced ferredoxin + succinyl-CoA(5-) <-> CoA + 2 oxidized ferredoxin + 2-oxoglutarate in the intracellular. 2-oxoglutarate:ferredoxin oxidoreductase (decarboxylating) (EC 1.2.7.3), encoded by MSWAN_RS00940 or MSWAN_RS00945 or MSWAN_RS01085 or MSWAN_RS01090 or MSWAN_RS01095 or MSWAN_RS01100 or MSWAN_RS02940.
- 2 H(+) + 2-oxoglutarate + Thiamine diphosphate <-> CO(2) + 3-Carboxy-1-hydroxypropyl-ThPP in the intracellular. R00621 (EC 1.2.4.2), encoded by MSWAN_RS00940 or MSWAN_RS00945 or MSWAN_RS01085 or MSWAN_RS01090 or MSWAN_RS01095 or MSWAN_RS01100 or MSWAN_RS02940.
- [Dihydrolipoyllysine-residue succinyltransferase] S-succinyldihydrolipoyllysine + Thiamine diphosphate <-> 3-Carboxy-1-hydroxypropyl-ThPP + Enzyme N6-(lipoyl)lysine in the intracellular. R03316 (EC 1.2.4.2), encoded by MSWAN_RS00940 or MSWAN_RS00945 or MSWAN_RS01085 or MSWAN_RS01090 or MSWAN_RS01095 or MSWAN_RS01100 or MSWAN_RS02940.
- H(+) + NADH(2-) + Enzyme N6-(lipoyl)lysine <-> dihydrolipoylprotein + NAD(+) in the intracellular. enzyme N6-(dihydrolipoyl)lysine:NAD+ oxidoreductase (EC 1.8.1.4), encoded by MSWAN_RS02940 or MSWAN_RS00940 or MSWAN_RS00945 or MSWAN_RS01085 or MSWAN_RS01090 or MSWAN_RS01095 or MSWAN_RS01100 or porC or porD or porA or porB.
- dihydrolipoylprotein + succinyl-CoA(5-) <-> CoA + [Dihydrolipoyllysine-residue succinyltransferase] S-succinyldihydrolipoyllysine in the intracellular. succinyl-CoA:enzyme N6-(dihydrolipoyl)lysine S-succinyltransferase (EC 2.3.1.61), encoded by MSWAN_RS00940 or MSWAN_RS00945 or MSWAN_RS01085 or MSWAN_RS01090 or MSWAN_RS01095 or MSWAN_RS01100 or MSWAN_RS02940.
- dihydrolipoylprotein + acetyl-CoA(4-) <-> CoA + [Dihydrolipoyllysine-residue acetyltransferase] S-acetyldihydrolipoyllysine in the intracellular. acetyl-CoA:enzyme N6-(dihydrolipoyl)lysine S-acetyltransferase (EC 2.3.1.12), encoded by MSWAN_RS02940 or porC or porD or porA or porB.
- H(+) + [Dihydrolipoyllysine-residue acetyltransferase] S-acetyldihydrolipoyllysine + Thiamine diphosphate <-> 2-Hydroxyethyl-ThPP + Enzyme N6-(lipoyl)lysine in the intracellular. R03270 (EC 1.2.4.1), encoded by MSWAN_RS02940 or porC or porD or porA or porB.
- H(+) + H(+) + pyruvate + Thiamine diphosphate <-> CO(2) + 2-Hydroxyethyl-ThPP in the intracellular. pyruvate:thiamin diphosphate acetaldehydetransferase (decarboxylating) (EC 1.2.4.1, 2.2.1.6, 4.1.1.1), encoded by MSWAN_RS09055 or ilvN or MSWAN_RS12090 or MSWAN_RS02940 or porC or porD or porA or porB.
- H(+) + CO(2) + reduced ferredoxin + acetyl-CoA(4-) <-> CoA + oxidized ferredoxin + pyruvate in the intracellular. pyruvate:ferredoxin 2-oxidoreductase (CoA-acetylating) (EC 1.2.7.-, 1.2.7.1), encoded by porC or porD or porA or porB or MSWAN_RS02940 or MetaCyc_GHW8_191_MONOMER or MetaCyc_GHW8_1944_MONOMER or MetaCyc_GHW8_1943_MONOMER or MetaCyc_GHW8_1945_MONOMER or MetaCyc_GHW8_1946_MONOMER.
- pyruvate + ATP + bicarbonate <-> H(+) + oxaloacetate + ADP + phosphate in the intracellular. Pyruvate:carbon-dioxide ligase (ADP-forming) (EC 6.4.1.1), encoded by oadA or MetaCyc_GHW8_1504_MONOMER or MetaCyc_GHW8_2058_MONOMER.
- H2O + acetyl-CoA(4-) + oxaloacetate <-> H(+) + CoA + citrate in the intracellular. acetyl-CoA:oxaloacetate C-acetyltransferase (thioester-hydrolysing) (EC 2.3.3.1, 2.3.3.3, 4.1.3.7), encoded by MSWAN_RS09480 or MSWAN_RS09715 or MetaCyc_GHW8_1958_MONOMER or MetaCyc_GHW8_2005_MONOMER.
- CoA + citrate + ATP <-> acetyl-CoA(4-) + oxaloacetate + ADP + phosphate in the intracellular. acetyl-CoA:oxaloacetate C-acetyltransferase [(pro-S)-carboxymethyl-forming, ADP-phosphorylating] (EC 2.3.3.8, 4.1.3.6), encoded by MSWAN_RS09480 or MSWAN_RS09715.
- H(+) + NADH(2-) + oxaloacetate <-> NAD(+) + (S)-malate in the intracellular. (S)-malate:NAD+ oxidoreductase (EC 1.1.1.299, 1.1.1.37, 1.1.1.38), encoded by MSWAN_RS08815 or MetaCyc_GHW8_1820_MONOMER.
- H2O + fumarate(2-) <-> (S)-malate in the intracellular. (S)-malate hydro-lyase (fumarate-forming) (EC 4.2.1.2), encoded by MSWAN_RS07450 or MSWAN_RS09435 or MSWAN_RS09710 or MSWAN_RS10020 or fumC or MetaCyc_GHW8_1531_MONOMER or MetaCyc_GHW8_1949_MONOMER or MetaCyc_GHW8_2441_MONOMER.
- H2O + cis-aconitate(3-) <-> citrate in the intracellular. citrate hydro-lyase (cis-aconitate-forming) (EC 4.2.1.3, 4.2.1.4), encoded by MetaCyc_GHW8_582_MONOMER.
- ADP + phosphate + succinyl-CoA(5-) <-> CoA + succinate(2-) + ATP in the intracellular. Succinate:CoA ligase (ADP-forming) (EC 6.2.1.4, 6.2.1.5), encoded by sucC or sucD.
- H(+) + CoA + succinate(2-) + GTP <-> GDP(2-) + phosphate + succinyl-CoA(5-) in the intracellular. Succinate:CoA ligase (GDP-forming) (EC 6.2.1.4), encoded by sucC or sucD.
- H(+) + phosphate + IDP + succinyl-CoA(5-) <-> CoA + succinate(2-) + ITP(3-) in the intracellular. Succinate:CoA ligase (IDP-forming) (EC 6.2.1.4), encoded by sucC or sucD.
- succinate(2-) + Ubiquinone <-> Ubiquinol + fumarate(2-) in the intracellular. Succinate:ubiquinone oxidoreductase (EC 1.3.5.1), encoded by tfrA or tfrB or MSWAN_RS11835.

Genes: MSWAN_RS02940, MSWAN_RS00940, MSWAN_RS00945, MSWAN_RS01085, MSWAN_RS01090, MSWAN_RS01095, MSWAN_RS01100, porC, porD, porA, porB, MetaCyc_GHW8_191_MONOMER, MetaCyc_GHW8_1944_MONOMER, MetaCyc_GHW8_1943_MONOMER, MetaCyc_GHW8_1945_MONOMER, MetaCyc_GHW8_1946_MONOMER, sucC, sucD, MSWAN_RS07450, MSWAN_RS09435, MSWAN_RS09710, MSWAN_RS10020, fumC, MetaCyc_GHW8_1531_MONOMER, MetaCyc_GHW8_1949_MONOMER, MetaCyc_GHW8_2441_MONOMER, MSWAN_RS09480, MSWAN_RS09715, MetaCyc_GHW8_1958_MONOMER, MetaCyc_GHW8_2005_MONOMER, MSWAN_RS08815, MetaCyc_GHW8_1820_MONOMER, oadA, MetaCyc_GHW8_1504_MONOMER, MetaCyc_GHW8_2058_MONOMER, MSWAN_RS09055, ilvN, MSWAN_RS12090, tfrA, tfrB, MSWAN_RS11835, MetaCyc_GHW8_582_MONOMER